Cardiolipin Biosynthesis CL(a-13:0/i-24:0/i-22:0/a-15:0) (SMP0049089, PW049997)

Organism: Homo sapiens
Category: Disease

Description
Cardiolipin (CL) is an important component of the inner mitochondrial membrane where it constitutes about 20% of the total lipid composition. It is essential for the optimal function of numerous enzymes that are involved in mitochondrial energy metabolism. (Wikipedia) Cardiolipin biosynthesis occurs mainly in the mitochondria, but there also exists an alternative synthesis route for CDP-diacylglycerol that takes place in the endoplasmic reticulum. This second route may supplement this pathway. All membrane-localized enzymes are coloured dark green in the image. First, dihydroxyacetone phosphate (or glycerone phosphate) from glycolysis is used by the cytosolic enzyme glycerol-3-phosphate dehydrogenase [NAD(+)] to synthesize sn-glycerol 3-phosphate. Second, the mitochondrial outer membrane enzyme glycerol-3-phosphate acyltransferase esterifies an acyl-group to the sn-1 position of sn-glycerol 3-phosphate to form 1-acyl-sn-glycerol 3-phosphate (lysophosphatidic acid or LPA). Third, the enzyme 1-acyl-sn-glycerol-3-phosphate acyltransferase converts LPA into phosphatidic acid (PA or 1,2-diacyl-sn-glycerol 3-phosphate) by esterifying an acyl-group to the sn-2 position of the glycerol backbone. PA is then transferred to the inner mitochondrial membrane to continue cardiolipin synthesis. Fourth, magnesium-dependent phosphatidate cytidylyltransferase catalyzes the conversion of PA into CDP-diacylglycerol. Fifth, CDP-diacylglycerol--glycerol-3-phosphate 3-phosphatidyltransferase synthesizes phosphatidylglycerophosphate (PGP). Sixth, phosphatidylglycerophosphatase and protein-tyrosine phosphatase dephosphorylates PGP to form phosphatidylglycerol (PG). Last, cardiolipin synthase catalyzes the synthesis of cardiolipin by transferring a phosphatidyl group from a second CDP-diacylglycerol to PG. It requires a divalent metal cation cofactor. Newly synthesized cardiolipins undergo remodeling, a process carried out by the enzyme tafazzin. A mutated tafazzin gene disrupts this post-synthetic remodeling and causes Barth syndrome (BTHS), an X-linked human disease (PMID: 16973164). BTHS patients seem to lack acyl specificity and consequently, many potential cardiolipin species can exist (PMID: 16226238).

Proteins
Phosphatidate cytidylyltransferase 2 (CDS2, O95674); Cardiolipin synthase (CRLS1, Q9UJA2); CDP-diacylglycerol--glycerol-3-phosphate 3-phosphatidyltransferase, mitochondrial (PGS1, Q32NB8); Glycerol-3-phosphate acyltransferase 1, mitochondrial (GPAM, Q9HCL2); Glycerol-3-phosphate dehydrogenase [NAD(+)], cytoplasmic (GPD1, P21695); Phosphatidylglycerophosphatase and protein-tyrosine phosphatase 1 (PTPMT1, Q8WUK0); 1-acyl-sn-glycerol-3-phosphate acyltransferase epsilon (AGPAT5, Q9NUQ2)

Metabolites
Anteisotridecanoyl-CoA; CDP-DG(a-13:0/i-24:0); CDP-DG(i-22:0/a-15:0); CL(a-13:0/i-24:0/i-22:0/a-15:0); Coenzyme A; Cytidine monophosphate; Cytidine triphosphate; Dihydroxyacetone phosphate; Glycerol 3-phosphate; Hydrogen Ion; Isotetracosanoyl-CoA; LPA(a-13:0/0:0); NAD; NADH; PA(a-13:0/i-24:0); PG(a-13:0/i-24:0); PGP(a-13:0/i-24:0); Phosphate; Pyrophosphate; Water

Reactions
1. NADH + Dihydroxyacetone phosphate + Hydrogen Ion => NAD + Glycerol 3-phosphate; catalysed by Glycerol-3-phosphate dehydrogenase [NAD(+)], cytoplasmic (GPD1)
2. Anteisotridecanoyl-CoA + Glycerol 3-phosphate => Coenzyme A + LPA(a-13:0/0:0); catalysed by Glycerol-3-phosphate acyltransferase 1, mitochondrial (GPAM)
3. Isotetracosanoyl-CoA + LPA(a-13:0/0:0) => Coenzyme A + PA(a-13:0/i-24:0); catalysed by 1-acyl-sn-glycerol-3-phosphate acyltransferase epsilon (AGPAT5)
4. PA(a-13:0/i-24:0) + Cytidine triphosphate => CDP-DG(a-13:0/i-24:0) + Pyrophosphate; catalysed by Phosphatidate cytidylyltransferase 2 (CDS2); EC 2.7.7.41
5. CDP-DG(a-13:0/i-24:0) + Glycerol 3-phosphate => Cytidine monophosphate + PGP(a-13:0/i-24:0); catalysed by CDP-diacylglycerol--glycerol-3-phosphate 3-phosphatidyltransferase, mitochondrial (PGS1); EC 2.7.8.5
6. Water + PGP(a-13:0/i-24:0) => PG(a-13:0/i-24:0) + Phosphate; catalysed by Phosphatidylglycerophosphatase and protein-tyrosine phosphatase 1 (PTPMT1)
7. CDP-DG(i-22:0/a-15:0) + PG(a-13:0/i-24:0) => Cytidine monophosphate + CL(a-13:0/i-24:0/i-22:0/a-15:0); catalysed by Cardiolipin synthase (CRLS1)

Linked pathways
Glycolysis via Dihydroxyacetone phosphate

References
PMID 16678169, PMID 21173190, PMID 22409430, PMID 18238778, PMID 16460752, PMID 24549054, PMID 7772607, PMID 14702039, PMID 17974005